GCF_009876415.1 (pascalaldo/bigg_models_data): Folate Metabolism
Organism: an organism or community that the file does not name
6 reactions and 5 genes.
The model file names no subsystems; reactions are grouped by the subsystem or pathway that their identifiers have in BiGG, VMH, KEGG or MetaCyc, so a group may be only a fragment of its pathway.

1. Folate reductase (FOLR2), EC 1.5.1.3
   Folate + Nicotinamide adenine dinucleotide phosphate - reduced + H+ -> 7,8-Dihydrofolate + Nicotinamide adenine dinucleotide phosphate  (cytosol)
   Genes: CLOINNGCF_009876415_09040

2. Formate-tetrahydrofolate ligase (FTHFLi), EC 6.3.4.3
   ATP + Formate + 5,6,7,8-Tetrahydrofolate -> 10-Formyltetrahydrofolate + ADP + Phosphate  (cytosol)
   Genes: CLOINNGCF_009876415_08535 or CLOINNGCF_009876415_11255

3. Methenyltetrahydrofolate cyclohydrolase (MTHFC), EC 1.5.1.15, 3.5.4.9
   H2O + 5,10-Methenyltetrahydrofolate <-> 10-Formyltetrahydrofolate + H+  (cytosol)
   Genes: CLOINNGCF_009876415_08535 or CLOINNGCF_009876415_11255

4. Glycolaldehyde dehydrogenase (GCALDD), EC 1.2.1.21
   Glycolaldehyde + H2O + Nicotinamide adenine dinucleotide -> Glycolate + 2 H+ + Nicotinamide adenine dinucleotide - reduced  (cytosol)
   Genes: CLOINNGCF_009876415_20575

5. Methylenetetrahydrofolate dehydrogenase (NADP) (MTHFD), EC 1.5.1.5
   5,10-Methylenetetrahydrofolate + Nicotinamide adenine dinucleotide phosphate <-> 5,10-Methenyltetrahydrofolate + Nicotinamide adenine dinucleotide phosphate - reduced  (cytosol)
   Genes: CLOINNGCF_009876415_08535

6. 5 10 methylenetetrahydrofolatereductase  NADPH (MTHFR3), EC 1.5.1.20
   2 H+ + 5,10-Methylenetetrahydrofolate + Nicotinamide adenine dinucleotide phosphate - reduced -> 5-Methyltetrahydrofolate + Nicotinamide adenine dinucleotide phosphate  (cytosol)
   Genes: CLOINNGCF_009876415_01310

Genes: CLOINNGCF_009876415_09040, CLOINNGCF_009876415_08535, CLOINNGCF_009876415_11255, CLOINNGCF_009876415_20575, CLOINNGCF_009876415_01310